Psychrobacter_sp__S10_bc08__testmultiplegenomes_RAST_fbamodel_SEED_model (TheMEMOLab/SalmonMicrobialGenomeAtlas_SMGA): Lipopolysaccharide biosynthesis
Organism: Psychrobacter sp.
18 reactions and 13 genes.
The model file names no subsystems; reactions are grouped by the subsystem or pathway that their identifiers have in BiGG, VMH, KEGG or MetaCyc, so a group may be only a fragment of its pathway.

1. phosphoenolpyruvate D arabinose 5 phosphate C 1 carboxyvinyltransferase phosphate hydrolysing 2 carboxy 2 oxoethyl forming (rxn02331_c0), EC 2.5.1.55, 4.1.2.16
   H2O + Phosphoenolpyruvate + D-Arabinose5-phosphate => Phosphate + 3-Deoxy-D-manno-octulosonate8-phosphate  (cytosol_0)
   Genes: Psychrobacter_sp._S10_bc08__testmultiplegenomes.RAST.CDS.1481

2. 3-Deoxy-D-manno-octulosonate-8-phosphate 8-phosphohydrolase (rxn02404_c0), EC 3.1.3.45
   H2O + 3-Deoxy-D-manno-octulosonate8-phosphate => Phosphate + KDO  (cytosol_0)
   Genes: Psychrobacter_sp._S10_bc08__testmultiplegenomes.RAST.CDS.2106

3. CTP:3-deoxy-D-manno-octulosonate cytidylyltransferase (rxn02405_c0), EC 2.7.7.38
   CTP + KDO => PPi + H+ + CMP-KDO  (cytosol_0)
   Genes: Psychrobacter_sp._S10_bc08__testmultiplegenomes.RAST.CDS.2634

4. CMP 3 deoxy D manno oct 2 ulosonate KDO lipid IVA 3 deoxy D manno oct 2 ulosonate transferase (rxn03439_c0), EC 2.4.99.13
   CMP-KDO + KDO-lipid IV(A) <=> CMP + H+ + kdo2-lipid iva  (cytosol_0)
   Genes: Psychrobacter_sp._S10_bc08__testmultiplegenomes.RAST.CDS.2856

5. Endotoxin Synthesis (lauroyl transferase) (rxn06865_c0), EC 2.3.1.-, 2.3.1.241
   kdo2-lipid iva + Dodecanoyl-ACP => Lauroyl-KDO2-lipid IV(A) + ACP  (cytosol_0)
   Genes: Psychrobacter_sp._S10_bc08__testmultiplegenomes.RAST.CDS.2481 or Psychrobacter_sp._S10_bc08__testmultiplegenomes.RAST.CDS.1694

6. Endotoxin Synthesis (myristoyl transferase) (rxn06848_c0), EC 2.3.1.-
   Myristoyl-ACP + Lauroyl-KDO2-lipid IV(A) => ACP + kdo2-lipid a  (cytosol_0)
   Genes: unknown gene

7. CMP 3 deoxy D manno oct 2 ulosonate lipid IVA 3 deoxy D manno oct 2 ulosonate transferase (rxn03182_c0), EC 2.4.99.12
   CMP-KDO + Lipid IV(A) <=> CMP + H+ + KDO-lipid IV(A)  (cytosol_0)
   Genes: Psychrobacter_sp._S10_bc08__testmultiplegenomes.RAST.CDS.2856

8. 3 Hydroxytetradecanoly acyl carrier protein UDP N acetyl glucosamine 3 O 3 hydroxytetradecanoyltransferase (rxn06729_c0), EC 2.3.1.129
   UDP-N-acetylglucosamine + H+ + HMA => UDP-3-O-(beta-hydroxymyristoyl)-N-acetylglucosamine + ACP  (cytosol_0)
   Genes: Psychrobacter_sp._S10_bc08__testmultiplegenomes.RAST.CDS.2829 or Psychrobacter_sp._S10_bc08__testmultiplegenomes.RAST.CDS.145

9. UDP 3 O 3R 3 hydroxymyristoyl N acetylglucosamine amidohydrolase (rxn03146_c0), EC 3.5.1.108
   H2O + UDP-3-O-(beta-hydroxymyristoyl)-N-acetylglucosamine <=> Acetate + UDP-3-O-(beta-hydroxymyristoyl)-D-glucosamine  (cytosol_0)
   Genes: Psychrobacter_sp._S10_bc08__testmultiplegenomes.RAST.CDS.1320

10. 3R 3 hydroxymyristoyl acyl carrier protein UDP 3 O 3R 3 hydroxymyristoyl alpha D glucosamine N acetyltransferase (rxn06723_c0), EC 2.3.1.191
   UDP-3-O-(beta-hydroxymyristoyl)-D-glucosamine + HMA => UDP-2,3-bis(3-hydroxytetradecanoyl)glucosamine + ACP  (cytosol_0)
   Genes: Psychrobacter_sp._S10_bc08__testmultiplegenomes.RAST.CDS.2831

11. UDP 2 3 bis3 hydroxytetradecanoylglucosamine 2 3 bis 3 hydroxytetradecanoyl alpha D glucosaminyl 1 phosphate 2 3 bis3 hydroxytetradecanoyl glucosaminyltransferase (rxn03159_c0), EC 2.4.1.182
   UDP-2,3-bis(3-hydroxytetradecanoyl)glucosamine + Lipid X <=> UDP + Lipid A disaccharide  (cytosol_0)
   Genes: Psychrobacter_sp._S10_bc08__testmultiplegenomes.RAST.CDS.2089

12. ATP 2 3 2 3 tetrakis3 hydroxytetradecanoyl D glucosaminyl beta D 1 6 glucosaminyl alpha phosphate 4 O phosphotransferase (rxn03181_c0), EC 2.7.1.130
   ATP + Lipid A disaccharide => ADP + H+ + Lipid IV(A)  (cytosol_0)
   Genes: Psychrobacter_sp._S10_bc08__testmultiplegenomes.RAST.CDS.2635

13. UDP 2 3 bis3R 3 hydroxymyristoyl alpha D glucosamine 2 3 bis3R 3 hydroxymyristoyl beta D glucosaminyl 1 phosphate phosphohydrolase (rxn03130_c0), EC 3.6.1.54
   H2O + UDP-2,3-bis(3-hydroxytetradecanoyl)glucosamine => 2 H+ + UMP + Lipid X  (cytosol_0)
   Genes: Psychrobacter_sp._S10_bc08__testmultiplegenomes.RAST.CDS.1710

14. D glycero beta D manno heptose 7 phosphate aldose ketose isomerase (rxn03917_c0), EC 5.3.1.28
   Sedoheptulose7-phosphate => D-Glycero-D-manno-heptose7-phosphate  (cytosol_0)
   Genes: unknown gene

15. ATP D glycero beta D manno heptose 7 phosphate 1 phosphotransferase (rxn03918_c0), EC 2.7.1.167
   ATP + D-Glycero-D-manno-heptose7-phosphate => ADP + H+ + D-Glycero-D-manno-heptose1-7-bisphosphate  (cytosol_0)
   Genes: unknown gene

16. D glycero beta D manno heptose 1 7 bisphosphate 7 phosphohydrolase (rxn03919_c0), EC 3.1.3.82
   H2O + D-Glycero-D-manno-heptose1-7-bisphosphate => Phosphate + D-Glycero-D-manno-heptose1-phosphate  (cytosol_0)
   Genes: unknown gene

17. ATP D glycero beta D manno heptose 1 phosphate adenylyltransferase (rxn03916_c0), EC 2.7.7.70
   ATP + D-Glycero-D-manno-heptose1-phosphate => PPi + ADP-D-glycero-D-manno-heptose  (cytosol_0)
   Genes: unknown gene

18. ADP-D-glycero-D-manno-heptose 6-epimerase (rxn03511_c0), EC 5.1.3.20
   ADP-D-glycero-D-manno-heptose => ADP-L-glycero-D-manno-heptose  (cytosol_0)
   Genes: unknown gene

Genes: Psychrobacter_sp._S10_bc08__testmultiplegenomes.RAST.CDS.2635, Psychrobacter_sp._S10_bc08__testmultiplegenomes.RAST.CDS.1481, Psychrobacter_sp._S10_bc08__testmultiplegenomes.RAST.CDS.2106, Psychrobacter_sp._S10_bc08__testmultiplegenomes.RAST.CDS.2089, Psychrobacter_sp._S10_bc08__testmultiplegenomes.RAST.CDS.2831, Psychrobacter_sp._S10_bc08__testmultiplegenomes.RAST.CDS.1320, Psychrobacter_sp._S10_bc08__testmultiplegenomes.RAST.CDS.2634, Psychrobacter_sp._S10_bc08__testmultiplegenomes.RAST.CDS.2481, Psychrobacter_sp._S10_bc08__testmultiplegenomes.RAST.CDS.1694, Psychrobacter_sp._S10_bc08__testmultiplegenomes.RAST.CDS.2856, Psychrobacter_sp._S10_bc08__testmultiplegenomes.RAST.CDS.2829, Psychrobacter_sp._S10_bc08__testmultiplegenomes.RAST.CDS.145, Psychrobacter_sp._S10_bc08__testmultiplegenomes.RAST.CDS.1710